One subsystem of AGORA2 Helicobacter pylori BM013A, a genome-scale metabolic model of Helicobacter pylori BM013A, version 2.01: 6 reactions and 6 genes.
Reactions are grouped by the subsystem they have in other AGORA2 strains.

1. CMP Sialic Acid Synthase, EC 2.7.7.43
   N-acetylneuraminate + CTP -> CMP-N-acetyl-beta-neuraminate(2-) + Diphosphate  (cytoplasm)
   Genes: Helicobacter_pylori_BM013A__.RAST.CDS.325

2. Glutamine-Fructose-6-Phosphate Transaminase, EC 2.6.1.16
   D-Fructose 6-phosphate + L-glutamine -> D-Glucosamine 6-phosphate + L-glutamate  (cytoplasm)
   Genes: Helicobacter_pylori_BM013A__.RAST.CDS.1513

3. UDP-N-Acetylglucosamine Diphosphorylase, EC 2.7.7.23
   N-Acetyl-D-glucosamine 1-phosphate + proton + UTP -> Diphosphate + UDP-N-acetyl-alpha-D-glucosamine(2-)  (cytoplasm)
   Genes: Helicobacter_pylori_BM013A__.RAST.CDS.632 and Helicobacter_pylori_BM013A__.RAST.CDS.632

4. UDP-N-Acetylglucosamine 4-Epimerase, EC 5.1.3.7
   UDP-N-acetyl-alpha-D-glucosamine(2-) <-> UDP-N-acetyl-D-galactosamine(2-)  (cytoplasm)
   Genes: Helicobacter_pylori_BM013A__.RAST.CDS.1023

5. UDP-N-acetylglucosamine acyltransferase, EC 2.3.1.129
   (R)-3-Hydroxytetradecanoyl-[acyl-carrier protein] + UDP-N-acetyl-alpha-D-glucosamine(2-) <-> acyl carrier protein + UDP-3-O-(3-hydroxytetradecanoyl)-N-acetylglucosamine  (cytoplasm)
   Genes: Helicobacter_pylori_BM013A__.RAST.CDS.1323

6. UDP-N-acetylglucosamine 1-carboxyvinyltransferase (EC 2.5.1.7)
   Phosphoenolpyruvate + UDP-N-acetyl-alpha-D-glucosamine(2-) <-> hydrogenphosphate + UDP-N-acetyl-3-O-(1-carboxyvinyl)-D-glucosamine  (cytoplasm)
   Genes: Helicobacter_pylori_BM013A__.RAST.CDS.597

Subsystem: Aminosugar metabolism